One subsystem of Mycobacterium_fortuitum_subsp_fortuitum_DSM_46621 (opencobra/cobratoolbox), a genome-scale metabolic model of Mycolicibacterium fortuitum: 9 reactions and 26 genes.

1. acetyl-CoA C-acyltransferase (butanoyl-CoA) (r), EC 2.3.1.16, 2.3.1.9
   Acetyl-CoA + Butanoyl-CoA ⇌ 3-Oxohexanoyl-CoA + CoA  (cytosol)
   Genes: g.25575.CDS.5733 or (g.25575.CDS.5715 or g.25575.CDS.429 or g.25575.CDS.532 or g.25575.CDS.1497 or g.25575.CDS.812 or g.25575.CDS.5079 or g.25575.CDS.4621 or g.25575.CDS.1186 or g.25575.CDS.2294 or g.25575.CDS.611 or g.25575.CDS.1973 or g.25575.CDS.4250 or g.25575.CDS.5165 or g.25575.CDS.996 or g.25575.CDS.3553) or (g.25575.CDS.1497 or g.25575.CDS.5079 or g.25575.CDS.812 or g.25575.CDS.5165 or g.25575.CDS.996 or g.25575.CDS.4250 or g.25575.CDS.3553 or g.25575.CDS.1186 or g.25575.CDS.4621 or g.25575.CDS.1973 or g.25575.CDS.264 or g.25575.CDS.4753)

2. acetyl-CoA C-acyltransferase (hexanoyl-CoA) (r), EC 2.3.1.9
   Acetyl-CoA + Hexanoyl-CoA (n-C6:0CoA) ⇌ 3-Oxooctanoyl-CoA + CoA  (cytosol)
   Genes: g.25575.CDS.5733 or (g.25575.CDS.3553 or g.25575.CDS.5165 or g.25575.CDS.996 or g.25575.CDS.4250 or g.25575.CDS.611 or g.25575.CDS.1973 or g.25575.CDS.2294 or g.25575.CDS.1186 or g.25575.CDS.4621 or g.25575.CDS.5079 or g.25575.CDS.812 or g.25575.CDS.1497 or g.25575.CDS.429 or g.25575.CDS.532 or g.25575.CDS.5715)

3. acetyl-CoA C-acyltransferase (octanoyl-CoA) (r), EC 2.3.1.16, 2.3.1.9
   Acetyl-CoA + Octanoyl-CoA (n-C8:0CoA) ⇌ 3-Oxodecanoyl-CoA + CoA  (cytosol)
   Genes: g.25575.CDS.5733 or (g.25575.CDS.4250 or g.25575.CDS.996 or g.25575.CDS.5165 or g.25575.CDS.3553 or g.25575.CDS.4621 or g.25575.CDS.1186 or g.25575.CDS.2294 or g.25575.CDS.611 or g.25575.CDS.1973 or g.25575.CDS.1497 or g.25575.CDS.812 or g.25575.CDS.5079 or g.25575.CDS.5715 or g.25575.CDS.429 or g.25575.CDS.532)

4. acetyl-CoA C-acyltransferase (decanoyl-CoA) (r), EC 2.3.1.9
   Acetyl-CoA + Decanoyl-CoA (n-C10:0CoA) ⇌ 3-Oxododecanoyl-CoA + CoA  (cytosol)
   Genes: g.25575.CDS.5733 or (g.25575.CDS.812 or g.25575.CDS.5079 or g.25575.CDS.1497 or g.25575.CDS.429 or g.25575.CDS.532 or g.25575.CDS.5715 or g.25575.CDS.3553 or g.25575.CDS.4250 or g.25575.CDS.996 or g.25575.CDS.5165 or g.25575.CDS.2294 or g.25575.CDS.1973 or g.25575.CDS.611 or g.25575.CDS.4621 or g.25575.CDS.1186)

5. acetyl-CoA C-acyltransferase (dodecanoyl-CoA) (r), EC 2.3.1.16, 2.3.1.9
   Acetyl-CoA + Dodecanoyl-CoA (n-C12:0CoA) ⇌ 3-Oxotetradecanoyl-CoA + CoA  (cytosol)
   Genes: g.25575.CDS.5733 or (g.25575.CDS.1497 or g.25575.CDS.5079 or g.25575.CDS.812 or g.25575.CDS.5715 or g.25575.CDS.429 or g.25575.CDS.532 or g.25575.CDS.5165 or g.25575.CDS.996 or g.25575.CDS.4250 or g.25575.CDS.3553 or g.25575.CDS.1186 or g.25575.CDS.4621 or g.25575.CDS.1973 or g.25575.CDS.611 or g.25575.CDS.2294)

6. acetyl-CoA C-acyltransferase (tetradecanoyl-CoA) (r), EC 2.3.1.155, 2.3.1.16, 2.3.1.9
   Acetyl-CoA + Tetradecanoyl-CoA (n-C14:0CoA) ⇌ 3-oxopalmitoyl-CoA(4-) + CoA  (cytosol)
   Genes: g.25575.CDS.5733 or (g.25575.CDS.429 or g.25575.CDS.532 or g.25575.CDS.5715 or g.25575.CDS.812 or g.25575.CDS.5079 or g.25575.CDS.1497 or g.25575.CDS.2294 or g.25575.CDS.611 or g.25575.CDS.1973 or g.25575.CDS.4621 or g.25575.CDS.1186 or g.25575.CDS.3553 or g.25575.CDS.4250 or g.25575.CDS.996 or g.25575.CDS.5165)

7. Acetyl Coenzyme A Carboxylase, EC 6.4.1.2
   Acetyl-CoA + ATP + Bicarbonate → ADP + H+ + Malonyl-CoA + phosphate  (cytosol)
   Genes: g.25575.CDS.2503

8. Malonyl Coenzyme A-Acp Transacylase, EC 2.3.1.-, 2.3.1.0, 2.3.1.39
   acyl carrier protein + Malonyl-CoA ⇌ CoA + Malonyl-[acyl-carrier protein]  (cytosol)
   Genes: g.25575.CDS.4320 or g.25575.CDS.227 or g.25575.CDS.2996

9. Acetyl Coenzyme A Acp Transacylase, EC 2.3.1.-, 2.3.1.179, 2.3.1.180
   acyl carrier protein + Acetyl-CoA ⇌ Acetyl-ACP + CoA  (cytosol)
   Genes: g.25575.CDS.1278 and (g.25575.CDS.3606 or g.25575.CDS.2953 or g.25575.CDS.2856)

Subsystem: Fatty acid oxidation